One subsystem of KBase model GCF_000023285.1, a genome-scale metabolic model of Capnocytophaga ochracea DSM 7271: 8 reactions and 8 genes.
The model file names no subsystems; reactions are grouped by the subsystem or pathway that their identifiers have in BiGG, VMH, KEGG or MetaCyc, so a group may be only a fragment of its pathway.

reaction | equation | compartment | EC | gene rule | PMID
maltose glucohydrolase | H2O + Maltose -> 2 D-Glucose | cytosol | 3.2.1.20 | COCH_RS07365 | -
alpha,alpha-Trehalose:orthophosphate beta-D-glucosyltransferase | Phosphate + TRHL <-> D-Glucose + beta-D-Glucose 1-phosphate | cytosol | 2.4.1.64 | COCH_RS04230 | -
Maltose:phosphate 1-beta-D-glucosyltransferase | Phosphate + Maltose <-> D-Glucose + beta-D-Glucose 1-phosphate | cytosol | 2.4.1.8 | COCH_RS04230 | -
beta-D-Glucose 1-phosphate 1,6-phosphomutase | beta-D-Glucose 1-phosphate <-> beta-D-Glucose 6-phosphate | cytosol | 5.4.2.6 | pgmB [COCH_RS03390] | -
cellobiose glucohydrolase | H2O + CELB -> 2 beta-D-Glucose | cytosol | 3.2.1.21 | COCH_RS02260 or (bglX [COCH_RS05090] and COCH_RS05685) | -
Sucrose 6-phosphate fructohydrolase | H2O + 6-Phosphosucrose <-> D-glucose-6-phosphate + D-Fructose | cytosol | 3.2.1.26 | COCH_RS01140 | -
CTP:alpha-D-glucose-1-phosphate cytidylyltransferase | CTP + Glucose-1-phosphate <-> PPi + CDP-glucose | cytosol | 2.7.7.33 | rfbF [COCH_RS03590] | -
cellobiose glucohydrolase | H2O + CELB -> 2 D-Glucose | cytosol | 3.2.1.21, 3.2.1.74 | COCH_RS02260 | -

Genes: COCH_RS07365, COCH_RS04230, COCH_RS02260, bglX, COCH_RS05685, pgmB, COCH_RS01140, rfbF

Subsystem: Starch and sucrose metabolism